Cardiolipin Biosynthesis CL(15:0/i-18:0/21:0/i-21:0) (SMP0205352)

Organism: Homo sapiens
Category: Metabolic

Description:
Cardiolipin (CL) is an important component of the inner mitochondrial membrane where it constitutes about 20% of the total lipid composition. It is essential for the optimal function of numerous enzymes that are involved in mitochondrial energy metabolism (Wikipedia). Cardiolipin biosynthesis occurs mainly in the mitochondria, but there also exists an alternative synthesis route for CDP-diacylglycerol that takes place in the endoplasmic reticulum. This second route may supplement this pathway. All membrane-localized enzymes are coloured dark green in the image. First, dihydroxyacetone phosphate (or glycerone phosphate) from glycolysis is used by the cytosolic enzyme glycerol-3-phosphate dehydrogenase [NAD(+)] to synthesize sn-glycerol 3-phosphate. Second, the mitochondrial outer membrane enzyme glycerol-3-phosphate acyltransferase esterifies an acyl-group to the sn-1 position of sn-glycerol 3-phosphate to form 1-acyl-sn-glycerol 3-phosphate (lysophosphatidic acid or LPA). Third, the enzyme 1-acyl-sn-glycerol-3-phosphate acyltransferase converts LPA into phosphatidic acid (PA or 1,2-diacyl-sn-glycerol 3-phosphate) by esterifying an acyl-group to the sn-2 position of the glycerol backbone. PA is then transferred to the inner mitochondrial membrane to continue cardiolipin synthesis. Fourth, magnesium-dependent phosphatidate cytidylyltransferase catalyzes the conversion of PA into CDP-diacylglycerol. Fifth, CDP-diacylglycerol--glycerol-3-phosphate 3-phosphatidyltransferase synthesizes phosphatidylglycerophosphate (PGP). Sixth, phosphatidylglycerophosphatase and protein-tyrosine phosphatase dephosphorylates PGP to form phosphatidylglycerol (PG). Last, cardiolipin synthase catalyzes the synthesis of cardiolipin by transferring a phosphatidyl group from a second CDP-diacylglycerol to PG. It requires a divalent metal cation cofactor.

References:
PMID 16678169, PMID 21173190, PMID 22409430, PMID 16460752, PMID 24549054, PMID 7772607, PMID 14702039, PMID 17974005